Path2Models BMID000000140284: Steroid degradation
Organism: Brevundimonas subvibrioides (strain ATCC 15264 / DSM 4735 / LMG 14903 / NBRC 16000 / CB 81)
6 reactions.
The model assigns no subsystems; reactions are grouped by the KEGG pathway of their KEGG reaction, so a group may be only a fragment of its pathway. Arrows are two-way because the pipeline did not curate directions.

1. 4,5:9,10-diseco-3-hydroxy-5,9,17-trioxoandrosta-1(10),2-diene-4-oate hydrolase ( (2Z,4Z)-2-hydroxyhexa-2,4-dienoate-forming), EC 3.7.1.17
   H2O + 3-Hydroxy-5,9,17-trioxo-4,5:9,10-disecoandrosta-1(10),2-dien-4-oate ⇌ H(+) + 2-Hydroxy-cis-hex-2,4-dienoate + 9,17-dioxo-1,2,3,4,10,19-hexanorandrostan-5-oate  (intracellular)

2. 3,4-Dihydroxy-9,10-secoandrosta-1,3,5(10)-triene-9,17-dione:oxygen 4,5-oxidoreductase (decyclizing), EC 1.13.11.25
   H(+) + 3-Hydroxy-5,9,17-trioxo-4,5:9,10-disecoandrosta-1(10),2-dien-4-oate ⇌ 3,4-dihydroxy-9,10-secoandrosta-1,3,5(10)-triene-9,17-dione + dioxygen  (intracellular)

3. 3-hydroxy-9,10-secoandrosta-1,3,5(10)-triene-9,17-dione,FMNH2:oxygen oxidoreductase, EC 1.14.14.12
   H(+) + H2O + 3,4-dihydroxy-9,10-secoandrosta-1,3,5(10)-triene-9,17-dione + flavin mononucleotide ⇌ FMNH2 + dioxygen + 3-hydroxy-9,10-secoandrosta-1,3,5(10)-triene-9,17-dione  (intracellular)

4. R09885
   3-hydroxy-9,10-secoandrosta-1,3,5(10)-triene-9,17-dione ⇌ 9alpha-hydroxyandrosta-1,4-diene-3,17-dione  (intracellular)

5. androsta-1,4-diene-3,17-dione,NADH:oxygen oxidoreductase (9alpha-hydroxylating), EC 1.14.13.142
   H2O + 9alpha-hydroxyandrosta-1,4-diene-3,17-dione + NAD(+) ⇌ H(+) + NADH(2-) + androsta-1,4-diene-3,17-dione + dioxygen  (intracellular)

6. androstenedione:acceptor Delta1-oxidoreductase, EC 1.3.99.4
   androstenedione + an oxidized electron acceptor ⇌ AH2 + androsta-1,4-diene-3,17-dione  (intracellular)